Cardiolipin Biosynthesis CL(18:1(9Z)/18:4(6Z,9Z,12Z,15Z)/22:5(7Z,10Z,13Z,16Z,19Z)/20:4(5Z,8Z,11Z,14Z)) (PW216815)

Organism: Homo sapiens
Category: Metabolic

Description
Cardiolipin (CL) is an important component of the inner mitochondrial membrane where it constitutes about 20% of the total lipid composition. It is essential for the optimal function of numerous enzymes that are involved in mitochondrial energy metabolism (Wikipedia). Cardiolipin biosynthesis occurs mainly in the mitochondria, but there also exists an alternative synthesis route for CDP-diacylglycerol that takes place in the endoplasmic reticulum. This second route may supplement this pathway. All membrane-localized enzymes are coloured dark green in the image. First, dihydroxyacetone phosphate (or glycerone phosphate) from glycolysis is used by the cytosolic enzyme glycerol-3-phosphate dehydrogenase [NAD(+)] to synthesize sn-glycerol 3-phosphate. Second, the mitochondrial outer membrane enzyme glycerol-3-phosphate acyltransferase esterifies an acyl-group to the sn-1 position of sn-glycerol 3-phosphate to form 1-acyl-sn-glycerol 3-phosphate (lysophosphatidic acid or LPA). Third, the enzyme 1-acyl-sn-glycerol-3-phosphate acyltransferase converts LPA into phosphatidic acid (PA or 1,2-diacyl-sn-glycerol 3-phosphate) by esterifying an acyl-group to the sn-2 position of the glycerol backbone. PA is then transferred to the inner mitochondrial membrane to continue cardiolipin synthesis. Fourth, magnesium-dependent phosphatidate cytidylyltransferase catalyzes the conversion of PA into CDP-diacylglycerol. Fifth, CDP-diacylglycerol--glycerol-3-phosphate 3-phosphatidyltransferase synthesizes phosphatidylglycerophosphate (PGP). Sixth, phosphatidylglycerophosphatase and protein-tyrosine phosphatase dephosphorylates PGP to form phosphatidylglycerol (PG). Last, cardiolipin synthase catalyzes the synthesis of cardiolipin by transferring a phosphatidyl group from a second CDP-diacylglycerol to PG. It requires a divalent metal cation cofactor.

Reactions among these elements
1. Dihydroxyacetone phosphate + NADH => Glycerol 3-phosphate + NAD; catalyst: Glycerol-3-phosphate dehydrogenase [NAD(+)], cytoplasmic (GPD1)
2. Oleoyl-CoA + Glycerol 3-phosphate => Coenzyme A + LysoPA(18:1(9Z)/0:0); catalyst: Glycerol-3-phosphate acyltransferase (GPAM), glycerol-3-phosphate acyltransferase
3. LysoPA(18:1(9Z)/0:0) + Stearidonoyl-CoA => Coenzyme A + PA(18:1(9Z)/18:4(6Z,9Z,12Z,15Z)); catalyst: 1-Acyl-sn-glycerol-3-phosphate acyltransferase epsilon

Proteins
Glycerol-3-phosphate dehydrogenase [NAD(+)], cytoplasmic (GPD1, P21695); 1-Acyl-sn-glycerol-3-phosphate acyltransferase epsilon (AGPAT5, Q9NUQ2); Phosphatidate cytidylyltransferase 2 (CDS2, O95674); CDP-diacylglycerol--glycerol-3-phosphate 3-phosphatidyltransferase, mitochondrial (PGS1, Q32NB8); Phosphatidylglycerophosphatase and protein-tyrosine phosphatase 1 (PTPMT1, Q8WUK0); Cardiolipin synthase (CRLS1, Q9UJA2); Glycerol-3-phosphate acyltransferase

Genes in the diagram
GPAM

Metabolites
CDP-DG(22:5(7Z,10Z,13Z,16Z,19Z)/20:4(5Z,8Z,11Z,14Z)); Coenzyme A; Cytidine monophosphate; Cytidine triphosphate; Dihydroxyacetone phosphate; Glycerol 3-phosphate; Hydrogen Ion; LysoPA(18:1(9Z)/0:0); NAD; NADH; Oleoyl-CoA; PA(18:1(9Z)/18:4(6Z,9Z,12Z,15Z)); PG(16:0/16:0); Phosphate; Pyrophosphate; Stearidonoyl-CoA; Water

References
PMID 16678169, PMID 21173190, PMID 22409430, PMID 18238778